One subsystem of AGORA2 Aeromonas caviae Ae398, a genome-scale metabolic model of Aeromonas caviae Ae398, version 2.01: 8 reactions and 14 genes.

1. (5-Glutamyl)-peptide:amino-acid 5-glutamyltransferase, EC 2.3.2.2
   L-3-Cyanoalanine + L-glutamate + H+ ⇌ gamma-Glutamyl-beta-cyanoalanine + H2O  (cytosol)
   Genes: g.3542.peg.598
   MetaNetX MNXR74185

2. (5-Glutamyl)-peptide:amino-acid 5-glutamyltransferase, EC 2.3.2.2
   L-3-Cyanoalanine + L-glutamate + 2 H+ → gamma-Glutamyl-3-aminopropiononitrile + CO2 + H2O  (cytosol)
   Genes: g.3542.peg.598
   MetaNetX MNXR79647

3. Alanyl Aminopeptidase (Cys-Gly), EC 3.4.11.1, 3.4.11.2, 3.4.11.23, 3.4.13.-, 3.4.13.18
   L-cysteinylglycine + H2O → L-cysteine + Glycine  (cytosol)
   Genes: g.3542.peg.37 or (g.3542.peg.3966 or g.3542.peg.1860) or g.3542.peg.1567 or g.3542.peg.2944 or (g.3542.peg.2012 or g.3542.peg.2180) or g.3542.peg.1808
   Rhea 28786; KEGG R00899; MetaNetX MNXR95828

4. Gamma-Glutamylcysteine Synthetase, EC 6.3.2.2
   ATP + L-cysteine + L-glutamate → ADP + gamma-L-Glutamyl-L-cysteine + H+ + phosphate  (cytosol)
   Genes: g.3542.peg.4051
   Rhea 13288; KEGG R00894; MetaNetX MNXR100074

5. Glutathione Synthetase, EC 6.3.2.3
   ATP + gamma-L-Glutamyl-L-cysteine + Glycine → ADP + Reduced glutathione + H+ + phosphate  (cytosol)
   Genes: g.3542.peg.465
   Rhea 13560; KEGG R00497; MetaNetX MNXR100450

6. Glutathione Peroxidase, EC 1.11.1.9
   2 Reduced glutathione + Hydrogen peroxide → Oxidized glutathione + 2 H2O  (cytosol)
   Genes: (g.3542.peg.3341 or g.3542.peg.1544) or (g.3542.peg.3341 or g.3542.peg.1544)
   MetaNetX MNXR2828

7. glutathione disulfide reductase, EC 1.8.1.7
   2 Reduced glutathione + NADP+ ⇌ Oxidized glutathione + H+ + NADPH  (cytosol)
   Genes: g.3542.peg.3101
   MetaNetX MNXR2826

8. Gamma-glutamyltransferase, EC 2.3.2.2
   L-cysteinylglycine + L-glutamate → Reduced glutathione + H2O  (cytosol)
   Genes: g.3542.peg.598
   MetaNetX MNXR31648

Subsystem: Glutathione metabolism